One subsystem of Porphyromonas_gingivalis_strain_A7436_SEED_model (emmamglass/reconstructor), a genome-scale metabolic model of Porphyromonas gingivalis: 17 reactions and 16 genes.
The model file names no subsystems; reactions are grouped by the subsystem or pathway that their identifiers have in BiGG, VMH, KEGG or MetaCyc, so a group may be only a fragment of its pathway.

- NAD + NADPH ⇌ NADH + NADP in the cytosol_0. NADPH:NAD+ oxidoreductase (B-specific) (EC 1.6.1.1, 1.6.1.2, 1.6.1.3), encoded by fig|837.83.peg.672.
- ATP + NAD ⇌ NADP + ADP + H+ in the cytosol_0. ATP:NAD+ 2'-phosphotransferase (EC 2.7.1.23), encoded by fig|837.83.peg.1432.
- H2O + 2,6-Dihydroxypseudooxynicotine ⇌ H+ + 2,6-Dihydroxypyridine + 4-Methylaminobutyrate in the cytosol_0. 2,6-dihydroxypseudooxynicotinehydrolase (EC 3.7.1.-, 3.7.1.19), encoded by fig|837.83.peg.210.
- O2 + L-Aspartate → H2O2 + H+ + Iminoaspartate in the cytosol_0. L aspartate oxygen oxidoreductase (EC 1.4.3.16), encoded by fig|837.83.peg.442.
- Glycerone-phosphate + Iminoaspartate → 2 H2O + Phosphate + Quinolinate in the cytosol_0. glycerone phosphate iminosuccinate alkyltransferase cyclizing (EC 2.5.1.72), encoded by fig|837.83.peg.440.
- H+ + PRPP + Quinolinate → CO2 + PPi + Nicotinate ribonucleotide in the cytosol_0. Nicotinate nucleotide pyrophosphate phosphoribosyltransferase carboxylating (EC 2.4.2.19), encoded by fig|837.83.peg.441 or fig|837.83.peg.2192.
- H2O + Nicotinate ribonucleotide → Phosphate + Nicotinate D-ribonucleoside in the cytosol_0. Nicotinate D-ribonucleotide phosphohydrolase (EC 3.1.3.5), encoded by fig|837.83.peg.174.
- Phosphate + Nicotinate D-ribonucleoside ⇌ H+ + Niacin + Ribose 1-phosphate in the cytosol_0. Nicotinate D-ribonucleoside:orthophosphate ribosyltransferase (EC 2.4.2.1), encoded by fig|837.83.peg.1499 or fig|837.83.peg.627.
- PPi + Nicotinate ribonucleotide ⇌ PRPP + Niacin in the cytosol_0. Nicotinate D ribonucleotide diphosphate phosphoribosyltransferase (EC 2.4.2.11), encoded by fig|837.83.peg.57.
- Phosphate + N-Ribosylnicotinamide ⇌ H+ + Nicotinamide + Ribose 1-phosphate in the cytosol_0. N-Ribosylnicotinamide:orthophosphate ribosyltransferase (EC 2.4.2.1), encoded by fig|837.83.peg.1499 or fig|837.83.peg.627.
- H2O + Nicotinamide → NH3 + Niacin in the cytosol_0. Nicotinamide amidohydrolase (EC 3.5.1.19, 3.5.1.4), encoded by fig|837.83.peg.1383.
- ATP + Nicotinate ribonucleotide ⇌ PPi + Deamido-NAD in the cytosol_0. ATP:nicotinamide-nucleotide adenylyltransferase (EC 2.7.7.1, 2.7.7.18), encoded by fig|837.83.peg.58 or fig|837.83.peg.2256 or fig|837.83.peg.58.
- H2O + ATP + L-Glutamine + Deamido-NAD → NAD + PPi + AMP + L-Glutamate + 2 H+ in the cytosol_0. Deamido-NAD+:L-glutamine amido-ligase (AMP-forming) (EC 6.3.5.1), encoded by fig|837.83.peg.1530.
- ATP + NH3 + Deamido-NAD → NAD + PPi + AMP + 2 H+ in the cytosol_0. deamido NAD plus ammonia ligase AMP forming (EC 6.3.1.5, 6.3.5.1), encoded by fig|837.83.peg.1530.
- H2O + Nicotinamide ribonucleotide → Phosphate + N-Ribosylnicotinamide in the cytosol_0. Nicotinamide ribonucleotide phosphohydrolase (EC 3.1.3.5), encoded by fig|837.83.peg.174.
- ATP + N-Ribosylnicotinamide ⇌ ADP + H+ + Nicotinamide ribonucleotide in the cytosol_0. ATP:N-ribosylnicotinamide 5'-phosphotransferase (EC 2.7.1.22), encoded by fig|837.83.peg.1099.
- ATP + Nicotinamide ribonucleotide ⇌ NAD + PPi in the cytosol_0. ATP:nicotinamide-nucleotide adenylyltransferase (EC 2.7.7.1, 2.7.7.18), encoded by fig|837.83.peg.2256 or fig|837.83.peg.58.

Genes: fig|837.83.peg.440, fig|837.83.peg.174, fig|837.83.peg.1530, fig|837.83.peg.441, fig|837.83.peg.2192, fig|837.83.peg.1383, fig|837.83.peg.58, fig|837.83.peg.2256, fig|837.83.peg.1499, fig|837.83.peg.627, fig|837.83.peg.672, fig|837.83.peg.57, fig|837.83.peg.1099, fig|837.83.peg.1432, fig|837.83.peg.210, fig|837.83.peg.442

Subsystem: Nicotinate and nicotinamide metabolism